One subsystem of Path2Models BMID000000141426, a genome-scale metabolic model of Shewanella denitrificans (strain OS217 / ATCC BAA-1090 / DSM 15013): 18 reactions and 21 genes.
The model assigns no subsystems; reactions are grouped by the KEGG pathway of their KEGG reaction, so a group may be only a fragment of its pathway. Arrows are two-way because the pipeline did not curate directions.

1. Acetyl-CoA:acetyl-CoA C-acetyltransferase, EC 2.3.1.16, 2.3.1.9
   CoA + acetoacetyl-CoA(4-) ⇌ 2 acetyl-CoA(4-)  (intracellular)
   Genes: Sden_1943

2. 1-Deoxy-D-xylulose-5-phosphate pyruvate-lyase (carboxylating), EC 2.2.1.7
   H(+) + pyruvate + D-glyceraldehyde 3-phosphate ⇌ CO(2) + 1-deoxy-D-xylulose 5-phosphate(2-)  (intracellular)
   Genes: Sden_2571 or MetaCyc_GHKQ_2672_MONOMER

3. 1-Deoxy-D-xylulose-5-phosphate isomeroreductase, EC 1.1.1.267
   H(+) + NADPH + 1-deoxy-D-xylulose 5-phosphate(2-) ⇌ 2-C-methyl-D-erythritol 4-phosphate(2-) + NADP(+)  (intracellular)
   Genes: Sden_1560 or MetaCyc_GHKQ_1618_MONOMER

4. CTP: 2-C-Methyl-D-erythritol 4-phosphate cytidylyltransferase, EC 2.7.7.60
   H(+) + diphosphate(3-) + 4-CDP-2-C-methyl-D-erythritol(2-) ⇌ H(+) + 2-C-methyl-D-erythritol 4-phosphate(2-) + CTP(3-)  (intracellular)
   Genes: Sden_1198 or MetaCyc_GHKQ_1233_MONOMER

5. dimethyallyl diphosphate:NADP+ oxidoreductase, EC 1.17.1.2
   Dimethylallyl diphosphate + H2O + NADP(+) ⇌ H(+) + NADPH + 1-hydroxy-2-methyl-2-(E)-butenyl 4-diphosphate  (intracellular)
   Genes: Sden_2720 or MetaCyc_GHKQ_2823_MONOMER

6. (E)-4-hydroxy-3-methylbut-2-en-1-yl-diphosphate:oxidized ferredoxin oxidoreductase (hydrating), EC 1.17.7.1
   H(+) + 2-C-methyl-D-erythritol 2,4-cyclic diphosphate(2-) + 2 reduced ferredoxin ⇌ 2 oxidized ferredoxin + H2O + 1-hydroxy-2-methyl-2-(E)-butenyl 4-diphosphate  (intracellular)
   Genes: Sden_1256 or MetaCyc_GHKQ_1298_MONOMER

7. R08210, EC 1.17.1.2
   Dimethylallyl diphosphate + H2O + NAD(+) ⇌ H(+) + NADH(2-) + 1-hydroxy-2-methyl-2-(E)-butenyl 4-diphosphate  (intracellular)
   Genes: Sden_2720

8. isopentenyl-diphosphate:NAD(P)+ oxidoreductase, EC 1.17.1.2
   H2O + NADP(+) + Isopentenyl diphosphate ⇌ H(+) + NADPH + 1-hydroxy-2-methyl-2-(E)-butenyl 4-diphosphate  (intracellular)
   Genes: Sden_2720 or MetaCyc_GHKQ_2823_MONOMER

9. isopentenyl-diphosphate:NAD+ oxidoreductase, EC 1.17.1.2
   H2O + NAD(+) + Isopentenyl diphosphate ⇌ H(+) + NADH(2-) + 1-hydroxy-2-methyl-2-(E)-butenyl 4-diphosphate  (intracellular)
   Genes: Sden_2720

10. 2-trans,6-trans-farnesol:NADP+ 1-oxidoreductase, EC 1.1.1.216
   H(+) + (2E,6E)-farnesal + NADPH ⇌ (2E,6E)-farnesol + NADP(+)  (intracellular)

11. ATP:4-(Cytidine 5'-diphospho)-2-C-methyl-D-erythritol 2-phosphotransferase, EC 2.7.1.148
   H(+) + 4-CDP-2-C-methyl-D-erythritol 2-phosphate + ADP ⇌ 4-CDP-2-C-methyl-D-erythritol(2-) + ATP  (intracellular)
   Genes: Sden_0917 or MetaCyc_GHKQ_949_MONOMER

12. 2-Phospho-4-(cytidine 5'-diphospho)-2-C-methyl-D-erythritol CMP-lyase (cyclizing), EC 4.6.1.12
   4-CDP-2-C-methyl-D-erythritol 2-phosphate ⇌ 2-C-methyl-D-erythritol 2,4-cyclic diphosphate(2-) + CMP  (intracellular)
   Genes: Sden_1199 or MetaCyc_GHKQ_1234_MONOMER

13. Isopentenyl-diphosphate delta3-delta2-isomerase, EC 5.3.3.2
   Dimethylallyl diphosphate ⇌ Isopentenyl diphosphate  (intracellular)

14. GPPSYN-RXN, EC 2.5.1.1, 2.5.1.10, 2.5.1.29
   Dimethylallyl diphosphate + Isopentenyl diphosphate ⇌ Geranyl diphosphate + diphosphate(3-)  (intracellular)
   Genes: Sden_2570

15. Geranyl-diphosphate:isopentenyl-diphosphate geranyltrans-transferase, EC 2.5.1.1, 2.5.1.10, 2.5.1.29
   Geranyl diphosphate + Isopentenyl diphosphate ⇌ diphosphate(3-) + Farnesyl diphosphate  (intracellular)
   Genes: Sden_2570

16. (2E,6E)-farnesyl-diphosphate:isopentenyl-diphosphate cistransferase (adding 8 isopentenyl units), EC 2.5.1.31
   Farnesyl diphosphate + 8 Isopentenyl diphosphate ⇌ 8 diphosphate(3-) + Undecaprenyl diphosphate  (intracellular)
   Genes: Sden_1558 or MetaCyc_GHKQ_1414_MONOMER or MetaCyc_GHKQ_1616_MONOMER

17. (2E,6E)-farnesyl-diphosphate:isopentenyl-diphosphate farnesyltranstransferase (adding 5 isopentenyl units), EC 2.5.1.90
   Farnesyl diphosphate + 5 Isopentenyl diphosphate ⇌ 5 diphosphate(3-) + all-trans-Octaprenyl diphosphate  (intracellular)
   Genes: Sden_2928

18. (2E,6E)-farnesyl-diphosphate:isopentenyl-diphosphate farnesyltranstransferase (adding 4 isopentenyl units), EC 2.5.1.30
   Farnesyl diphosphate + 4 Isopentenyl diphosphate ⇌ 4 diphosphate(3-) + all-trans-Heptaprenyl diphosphate  (intracellular)
   Genes: MetaCyc_GHKQ_3037_MONOMER

Genes: Sden_1943, Sden_2571, MetaCyc_GHKQ_2672_MONOMER, Sden_1560, MetaCyc_GHKQ_1618_MONOMER, Sden_1198, MetaCyc_GHKQ_1233_MONOMER, Sden_0917, MetaCyc_GHKQ_949_MONOMER, Sden_1199, MetaCyc_GHKQ_1234_MONOMER, Sden_1256, MetaCyc_GHKQ_1298_MONOMER, Sden_2720, MetaCyc_GHKQ_2823_MONOMER, Sden_2570, Sden_1558, MetaCyc_GHKQ_1414_MONOMER, MetaCyc_GHKQ_1616_MONOMER, Sden_2928, MetaCyc_GHKQ_3037_MONOMER

Subsystem: Terpenoid backbone biosynthesis